A KEGG organism pathway
Organism: Halomonas sp. GFAJ-1 (Prokaryotes > Bacteria > other Gammaproteobacteria > Halomonas)
Genes are placed on KEGG's reference pathway by orthology. The organism may not use every step.

Reactions:
  UDP-N-acetyl-alpha-D-glucosamine => UDP-N-acetyl-3-(1-carboxyvinyl)-D-glucosamine. Phosphoenolpyruvate + UDP-N-acetyl-alpha-D-glucosamine <=> UDP-N-acetyl-3-(1-carboxyvinyl)-D-glucosamine + Orthophosphate (R00660, EC 2.5.1.7). Catalysed by UDP-N-acetylglucosamine 1-carboxyvinyltransferase: BB497_10545.
  UDP-N-acetyl-3-(1-carboxyvinyl)-D-glucosamine => UDP-N-acetylmuramate. UDP-N-acetylmuramate + NAD+ <=> UDP-N-acetyl-3-(1-carboxyvinyl)-D-glucosamine + NADH + H+ (R03191, EC 1.3.1.98). Catalysed by UDP-N-acetylmuramate dehydrogenase: BB497_10805.
  UDP-N-acetylmuramate => UDP-N-acetylmuramoyl-L-alanine. ATP + UDP-N-acetylmuramate + L-Alanine <=> ADP + Orthophosphate + UDP-N-acetylmuramoyl-L-alanine (R03193, EC 6.3.2.8). Catalysed by UDP-N-acetylmuramate--alanine ligase: BB497_10690.
  UDP-N-acetylmuramoyl-L-alanine => UDP-N-acetylmuramoyl-L-alanyl-D-glutamate. ATP + UDP-N-acetylmuramoyl-L-alanine + D-Glutamate <=> ADP + Orthophosphate + UDP-N-acetylmuramoyl-L-alanyl-D-glutamate (R02783, EC 6.3.2.9). Catalysed by UDP-N-acetylmuramoylalanine--D-glutamate ligase: BB497_10675.
  UDP-N-acetylmuramoyl-L-alanyl-gamma-D-glutamyl-L-lysine + D-Alanyl-D-alanine => UDPMurNAc(oyl-L-Ala-D-gamma-Glu-L-Lys-D-Ala-D-Ala). ATP + UDP-N-acetylmuramoyl-L-alanyl-gamma-D-glutamyl-L-lysine + D-Alanyl-D-alanine <=> ADP + Orthophosphate + UDPMurNAc(oyl-L-Ala-D-gamma-Glu-L-Lys-D-Ala-D-Ala) (R04573, EC 6.3.2.10). Catalysed by UDP-N-acetylmuramoyl-tripeptide--D-alanyl-D-alanine ligase: BB497_10665.
  UDPMurNAc(oyl-L-Ala-D-gamma-Glu-L-Lys-D-Ala-D-Ala) + di-trans,poly-cis-Undecaprenyl phosphate => MurAc(oyl-L-Ala-D-gamma-Glu-L-Lys-D-Ala-D-Ala)-diphospho-undecaprenol. UDPMurNAc(oyl-L-Ala-D-gamma-Glu-L-Lys-D-Ala-D-Ala) + di-trans,poly-cis-Undecaprenyl phosphate <=> UMP + MurAc(oyl-L-Ala-D-gamma-Glu-L-Lys-D-Ala-D-Ala)-diphospho-undecaprenol (R05629, EC 2.7.8.13). Catalysed by phospho-N-acetylmuramoyl-pentapeptide-transferase: BB497_10670.
  MurAc(oyl-L-Ala-D-gamma-Glu-L-Lys-D-Ala-D-Ala)-diphospho-undecaprenol => Undecaprenyl-diphospho-N-acetylmuramoyl-(N-acetylglucosamine)-L-alanyl-gamma-D-glutamyl-L-lysyl-D-alanyl-D-alanine. MurAc(oyl-L-Ala-D-gamma-Glu-L-Lys-D-Ala-D-Ala)-diphospho-undecaprenol + UDP-N-acetyl-alpha-D-glucosamine <=> Undecaprenyl-diphospho-N-acetylmuramoyl-(N-acetylglucosamine)-L-alanyl-gamma-D-glutamyl-L-lysyl-D-alanyl-D-alanine + UDP (R05662, EC 2.4.1.227). Catalysed by UDP-N-acetylglucosamine--N-acetylmuramyl-(pentapeptide) pyrophosphoryl-undecaprenol N-acetylglucosamine transferase: BB497_10685.
  UDP-N-acetylmuramoyl-L-alanyl-D-glutamate => UDP-N-acetylmuramoyl-L-alanyl-gamma-D-glutamyl-meso-2,6-diaminopimelate. ATP + UDP-N-acetylmuramoyl-L-alanyl-D-glutamate + meso-2,6-Diaminoheptanedioate <=> ADP + Orthophosphate + UDP-N-acetylmuramoyl-L-alanyl-gamma-D-glutamyl-meso-2,6-diaminopimelate (R02788, EC 6.3.2.13). Catalysed by UDP-N-acetylmuramoyl-L-alanyl-D-glutamate--2,6-diaminopimelate ligase: BB497_10660.
  UDP-N-acetylmuramoyl-L-alanyl-gamma-D-glutamyl-meso-2,6-diaminopimelate + D-Alanyl-D-alanine => UDP-N-acetylmuramoyl-L-alanyl-D-glutamyl-6-carboxy-L-lysyl-D-alanyl-D-alanine. ATP + UDP-N-acetylmuramoyl-L-alanyl-gamma-D-glutamyl-meso-2,6-diaminopimelate + D-Alanyl-D-alanine <=> ADP + Orthophosphate + UDP-N-acetylmuramoyl-L-alanyl-D-glutamyl-6-carboxy-L-lysyl-D-alanyl-D-alanine (R04617, EC 6.3.2.10). Catalysed by UDP-N-acetylmuramoyl-tripeptide--D-alanyl-D-alanine ligase: BB497_10665.
  UDP-N-acetylmuramoyl-L-alanyl-D-glutamyl-6-carboxy-L-lysyl-D-alanyl-D-alanine + di-trans,poly-cis-Undecaprenyl phosphate => Undecaprenyl-diphospho-N-acetylmuramoyl-L-alanyl-D-glutamyl-meso-2,6-diaminopimeloyl-D-alanyl-D-alanine. UDP-N-acetylmuramoyl-L-alanyl-D-glutamyl-6-carboxy-L-lysyl-D-alanyl-D-alanine + di-trans,poly-cis-Undecaprenyl phosphate <=> UMP + Undecaprenyl-diphospho-N-acetylmuramoyl-L-alanyl-D-glutamyl-meso-2,6-diaminopimeloyl-D-alanyl-D-alanine (R05630, EC 2.7.8.13). Catalysed by phospho-N-acetylmuramoyl-pentapeptide-transferase: BB497_10670.
  Undecaprenyl-diphospho-N-acetylmuramoyl-L-alanyl-D-glutamyl-meso-2,6-diaminopimeloyl-D-alanyl-D-alanine => Undecaprenyl-diphospho-N-acetylmuramoyl-(N-acetylglucosamine)-L-alanyl-D-glutamyl-meso-2,6-diaminopimeloyl-D-alanyl-D-alanine. Undecaprenyl-diphospho-N-acetylmuramoyl-L-alanyl-D-glutamyl-meso-2,6-diaminopimeloyl-D-alanyl-D-alanine + UDP-N-acetyl-alpha-D-glucosamine <=> Undecaprenyl-diphospho-N-acetylmuramoyl-(N-acetylglucosamine)-L-alanyl-D-glutamyl-meso-2,6-diaminopimeloyl-D-alanyl-D-alanine + UDP (R05032, EC 2.4.1.227). Catalysed by UDP-N-acetylglucosamine--N-acetylmuramyl-(pentapeptide) pyrophosphoryl-undecaprenol N-acetylglucosamine transferase: BB497_10685.
  UDP-N-acetyl-3-(1-carboxyvinyl)-D-glucosamine => UDP-N-acetylmuramate. UDP-N-acetylmuramate + NADP+ <=> UDP-N-acetyl-3-(1-carboxyvinyl)-D-glucosamine + NADPH + H+ (R03192, EC 1.3.1.98). Catalysed by UDP-N-acetylmuramate dehydrogenase: BB497_10805.
  D-Alanine <=> D-Alanyl-D-alanine. ATP + 2 D-Alanine <=> ADP + Orthophosphate + D-Alanyl-D-alanine (R01150, EC 6.3.2.4). Catalysed by D-alanine-D-alanine ligase: BB497_10695.
  trans,trans-Farnesyl diphosphate => di-trans,poly-cis-Undecaprenyl diphosphate. trans,trans-Farnesyl diphosphate + 8 Isopentenyl diphosphate <=> di-trans,poly-cis-Undecaprenyl diphosphate + 8 Diphosphate (R06447, EC 2.5.1.31). Catalysed by undecaprenyl diphosphate synthase: BB497_01110.
  di-trans,poly-cis-Undecaprenyl diphosphate => di-trans,poly-cis-Undecaprenyl phosphate. di-trans,poly-cis-Undecaprenyl diphosphate + H2O <=> di-trans,poly-cis-Undecaprenyl phosphate + Orthophosphate (R05627, EC 3.6.1.27). Catalysed by undecaprenyl-diphosphatase: BB497_04100; undecaprenyl-diphosphatase: BB497_02645.

Other genes on the map:
  BB497_16165: monofunctional biosynthetic peptidoglycan transglycosylase [K03814; EC 2.4.99.28]
  BB497_00365: penicillin-binding protein [K05366; EC 2.4.99.28, 3.4.16.4]
  BB497_13900: penicillin-binding protein 2 [K05515; EC 3.4.16.4]
  BB497_10655: cell division protein [K03587; EC 3.4.16.4]
  BB497_13880: serine-type D-Ala-D-Ala carboxypeptidase [K07258; EC 3.4.16.4]
  BB497_06525: D-alanyl-D-alanine carboxypeptidase/D-alanyl-D-alanine-endopeptidase [K07259; EC 3.4.16.4, 3.4.21.-]

Name of this pathway: Peptidoglycan biosynthesis - Halomonas sp. GFAJ-1
KEGG pathway hag00550
Class: Metabolism > Glycan biosynthesis and metabolism

Peptidoglycan is a macromolecule made of long aminosugar strands cross-linked by short peptides. It forms the cell wall in bacteria surrounding the cytoplasmic membrane. The glycan strands are typically comprised of repeating N-acetylglucosamine (GlcNAc) and N-acetylmuramic acid (MurNAc) disaccharides. Each MurNAc is linked to a peptide of three to five amino acid residues. Disaccharide subunits are first assembled on the cytoplasmic side of the bacterial membrane on a polyisoprenoid anchor (lipid I and II). Polymerization of disaccharide subunits by transglycosylases and cross-linking of glycan strands by transpeptidases occur on the other side of the membrane. Bacterial cell wall biosynthesis inhibitors form a major class of antibiotics.
